A KEGG organism pathway
Organism: Rhodanobacter thiooxydans (Prokaryotes > Bacteria > other Gammaproteobacteria > Rhodanobacter) (part 8 of 8)
Projected from a reference pathway through KEGG orthologs, so not all of it need apply to this organism.

[Further reactions]
  Glutathione <=> (5-L-Glutamyl)-L-amino acid. Glutathione + L-Amino acid <=> Cys-Gly + (5-L-Glutamyl)-L-amino acid (R01262, EC 2.3.2.2). Catalysed by gamma-glutamyltranspeptidase / glutathione hydrolase: ggt.
  Glutathione <=> R-S-Glutathione. RX + Glutathione <=> Halide + R-S-Glutathione (R03522, EC 2.5.1.18). Catalysed by glutathione S-transferase: LRK53_01580, LRK53_03340, LRK53_07270, LRK53_07990, gstA (LRK53_09220), LRK53_13135, LRK53_16480.
  R-S-Glutathione <=> R-S-Cysteinylglycine. R-S-Glutathione + H2O <=> R-S-Cysteinylglycine + L-Glutamate (R03916, EC 2.3.2.2). Catalysed by gamma-glutamyltranspeptidase / glutathione hydrolase: ggt.
  R-S-Cysteinylglycine <=> S-Substituted L-cysteine. R-S-Cysteinylglycine + H2O <=> S-Substituted L-cysteine + Glycine (R04951, EC 3.4.11.1, 3.4.11.2). Catalysed by leucyl aminopeptidase: LRK53_16125, LRK53_17735; aminopeptidase N: pepN.
  Glutathione disulfide <=> Glutathione. 2 Glutathione + NADP+ <=> Glutathione disulfide + NADPH + H+ (R00115, EC 1.8.1.7). Catalysed by glutathione reductase (NADPH): LRK53_14180.
  Glutathione disulfide <=> Glutathione. Hydrogen peroxide + 2 Glutathione <=> Glutathione disulfide + 2 H2O (R00274, EC 1.11.1.9). Catalysed by glutathione peroxidase: LRK53_13855.
  Glutathione disulfide <=> Glutathione. 2 Glutathione + ROOH <=> Glutathione disulfide + H2O + ROH (R12578, EC 1.11.1.27). Catalysed by glutaredoxin/glutathione-dependent peroxiredoxin: LRK53_09120.
  Nitroalkane <=> Nitrite. Ethylnitronate + Oxygen + Reduced FMN <=> Acetaldehyde + Nitrite + FMN + H2O (R00025, EC 1.13.12.16). Catalysed by nitronate monooxygenase: LRK53_07240, LRK53_10650.
  Peptide <=> L-Proline. Peptide + H2O <=> L-Proline + Peptide (R00135, EC 3.4.11.5). Catalysed by proline iminopeptidase: pip (LRK53_03520), pip (LRK53_06805).
  4-Hydroxy-2-oxoglutarate <=> Glyoxylate. 4-Hydroxy-2-oxoglutarate <=> Pyruvate + Glyoxylate (R00470, EC 4.1.3.42). Catalysed by 2-dehydro-3-deoxyphosphogluconate aldolase / (4S)-4-hydroxy-2-oxoglutarate aldolase: LRK53_00660.
  L-Asparagine <=> L-Aspartate. L-Asparagine + H2O <=> L-Aspartate + Ammonia (R00485, EC 3.5.1.1). Catalysed by L-asparaginase: LRK53_06135; L-asparaginase / beta-aspartyl-peptidase: LRK53_05855.
  L-Asparagine <=> L-Aspartate. ATP + L-Aspartate + L-Glutamine + H2O <=> AMP + Diphosphate + L-Asparagine + L-Glutamate (R00578, EC 6.3.5.4). Catalysed by asparagine synthase (glutamine-hydrolysing): asnB (LRK53_09845), LRK53_15385.
  ITP <=> IMP. ITP + H2O <=> IMP + Diphosphate (R00720, EC 3.6.1.66). Catalysed by XTP/dITP diphosphohydrolase: rdgB; nucleoside triphosphate diphosphatase: mazG.
  ITP <=> IDP. ATP + IDP <=> ADP + ITP (R00722, EC 2.7.4.6). Catalysed by nucleoside-diphosphate kinase: ndk.
  Ethanol <=> Acetaldehyde. Ethanol + NADP+ <=> Acetaldehyde + NADPH + H+ (R00746, EC 1.1.1.2). Catalysed by alcohol/geraniol dehydrogenase (NADP+): LRK53_05455; alcohol dehydrogenase (NADP+): LRK53_11895.
  Ethanol <=> Acetaldehyde. Ethanol + NAD+ <=> Acetaldehyde + NADH + H+ (R00754, EC 1.1.1.1). Catalysed by S-(hydroxymethyl)glutathione dehydrogenase / alcohol dehydrogenase: LRK53_02700.
  D-Ribose <=> D-Ribose 5-phosphate. ATP + D-Ribose <=> ADP + D-Ribose 5-phosphate (R01051, EC 2.7.1.15). Catalysed by ribokinase: LRK53_02295.
  ADP-ribose <=> D-Ribose 5-phosphate. ADP-ribose + H2O <=> AMP + D-Ribose 5-phosphate (R01054, EC 3.6.1.13, 3.6.1.-). Catalysed by ADP-ribose diphosphatase: LRK53_14880; ADP compounds hydrolase: nudE (LRK53_05790), nudE (LRK53_10225).
  Butanal <=> Butanoyl-CoA. Butanal + CoA + NAD+ <=> Butanoyl-CoA + NADH + H+ (R01172, EC 1.2.1.10, 1.2.1.87). Catalysed by acetaldehyde/propanal dehydrogenase: LRK53_10285.
  2-Oxosuccinamate <=> Oxaloacetate. 2-Oxosuccinamate + H2O <=> Oxaloacetate + Ammonia (R00348, EC 3.5.1.3). Catalysed by omega-amidase: LRK53_09305.
  1,4-beta-D-Xylan <=> D-Xylose. D-Xylose + 1,4-beta-D-Xylan <=> 1,4-beta-D-Xylan + H2O (R01433, EC 3.2.1.37). Catalysed by xylan 1,4-beta-xylosidase: LRK53_15510.
  D-Xylose <=> D-Xylonolactone. D-Xylose + NAD+ <=> D-Xylonolactone + NADH + H+ (R01429, EC 1.1.1.175). Catalysed by D-xylose 1-dehydrogenase: LRK53_04880.
  Cob(I)alamin <=> Cobamide coenzyme. ATP + Cob(I)alamin <=> Triphosphate + Cobamide coenzyme (R01492, EC 2.5.1.17). Catalysed by cob(I)alamin adenosyltransferase: LRK53_16165.
  Deoxycytidine <=> dCMP. dCMP + H2O <=> Deoxycytidine + Orthophosphate (R01664, EC 3.1.3.5). Catalysed by 5'-nucleotidase: LRK53_07955; 5'/3'-nucleotidase: surE.
  Pyridoxal <=> Pyridoxamine. Pyridoxamine + H2O + Oxygen <=> Pyridoxal + Ammonia + Hydrogen peroxide (R01710, EC 1.4.3.5). Catalysed by pyridoxamine 5'-phosphate oxidase: pdxH.
  Pyridoxal <=> Pyridoxine. Pyridoxine + Oxygen <=> Pyridoxal + Hydrogen peroxide (R01711, EC 1.4.3.5). Catalysed by pyridoxamine 5'-phosphate oxidase: pdxH.
  (R)-S-Lactoylglutathione <=> (R)-Lactate. (R)-S-Lactoylglutathione + H2O <=> Glutathione + (R)-Lactate (R01736, EC 3.1.2.6). Catalysed by hydroxyacylglutathione hydrolase: gloB (LRK53_12105).
  2-Keto-D-gluconic acid <=> D-Gluconic acid. D-Gluconic acid + FAD <=> 2-Keto-D-gluconic acid + FADH2 (R01741, EC 1.1.99.3). Catalysed by gluconate 2-dehydrogenase alpha chain: LRK53_15535; gluconate 2-dehydrogenase gamma chain: LRK53_15530.
  O-Acetyl-L-homoserine <=> L-Homoserine. Acetyl-CoA + L-Homoserine <=> CoA + O-Acetyl-L-homoserine (R01776, EC 2.3.1.31). Catalysed by homoserine O-acetyltransferase/O-succinyltransferase: LRK53_04695, LRK53_12750.
  O-Acetyl-L-homoserine <=> L-Homocysteine. O-Acetyl-L-homoserine + Thiosulfate + Thioredoxin + H+ <=> L-Homocysteine + Sulfite + Thioredoxin disulfide + Acetate (R02026). Catalysed by cystathionine gamma-synthase: metB.
  Arachidonate <=> Phosphatidylcholine. Phosphatidylcholine + H2O <=> 1-Acyl-sn-glycero-3-phosphocholine + Arachidonate (R01317, EC 3.1.1.4). Catalysed by phospholipase A1/A2: LRK53_13845.
  Nicotinamide-beta-riboside <=> Nicotinamide. Nicotinamide-beta-riboside + Orthophosphate <=> Nicotinamide + alpha-D-Ribose 1-phosphate (R02294, EC 2.4.2.1). Catalysed by purine-nucleoside phosphorylase: deoD.
  Nicotinamide-beta-riboside <=> Nicotinamide D-ribonucleotide. Nicotinamide D-ribonucleotide + H2O <=> Nicotinamide-beta-riboside + Orthophosphate (R02323, EC 3.1.3.5). Catalysed by 5'-nucleotidase: LRK53_07955; 5'/3'-nucleotidase: surE.
  Nicotinamide D-ribonucleotide <=> NAD+. NAD+ + H2O <=> AMP + Nicotinamide D-ribonucleotide (R00103, EC 3.6.1.22, 3.6.1.9). Catalysed by NAD+ diphosphatase: nudC; nucleoside triphosphate diphosphatase: mazG.
  Nicotinamide D-ribonucleotide <=> NAD+. ATP + Nicotinamide D-ribonucleotide <=> Diphosphate + NAD+ (R00137, EC 2.7.7.18). Catalysed by nicotinate-nucleotide adenylyltransferase: nadD.
  Nicotinamide D-ribonucleotide <=> Nicotinate D-ribonucleotide. Nicotinamide D-ribonucleotide + H2O <=> Nicotinate D-ribonucleotide + Ammonia (R02322, EC 3.5.1.42). Catalysed by nicotinamide-nucleotide amidase: LRK53_13645.
  Deoxycytidine <=> Deoxyuridine. Deoxycytidine + H2O <=> Deoxyuridine + Ammonia (R02485, EC 3.5.4.5). Catalysed by cytidine deaminase: cdd.
  Deoxyuridine <=> dUMP. ATP + Deoxyuridine <=> ADP + dUMP (R02099, EC 2.7.1.21). Catalysed by thymidine kinase: LRK53_03590.
  Deoxyuridine <=> dUMP. dUMP + H2O <=> Deoxyuridine + Orthophosphate (R02102, EC 3.1.3.5). Catalysed by 5'-nucleotidase: LRK53_07955; 5'/3'-nucleotidase: surE.
  Deoxyuridine <=> Uracil. Deoxyuridine + Orthophosphate <=> Uracil + 2-Deoxy-D-ribose 1-phosphate (R02484, EC 2.4.2.4, 2.4.2.1). Catalysed by thymidine phosphorylase: LRK53_11075, LRK53_14680; purine-nucleoside phosphorylase: deoD.
  (R)-S-Lactoylglutathione <=> Methylglyoxal. (R)-S-Lactoylglutathione <=> Glutathione + Methylglyoxal (R02530, EC 4.4.1.5). Catalysed by lactoylglutathione lyase: LRK53_01820.
  beta-D-Fructose 6-phosphate <=> alpha-D-Glucose 6-phosphate. alpha-D-Glucose 6-phosphate <=> beta-D-Fructose 6-phosphate (R02740, EC 5.3.1.9). Catalysed by glucose-6-phosphate isomerase: pgi.
  2-Deoxy-D-ribose 1-phosphate <=> 2-Deoxy-D-ribose 5-phosphate (R02749, EC 5.4.2.7). Catalysed by phosphopentomutase: LRK53_14675.
  2-Deoxy-D-ribose 5-phosphate <=> D-Glyceraldehyde 3-phosphate. 2-Deoxy-D-ribose 5-phosphate <=> D-Glyceraldehyde 3-phosphate + Acetaldehyde (R01066, EC 4.1.2.4). Catalysed by deoxyribose-phosphate aldolase: deoC (LRK53_14685).
  2-Deoxy-D-ribose 5-phosphate <=> Deoxyribose. 2-Deoxy-D-ribose 5-phosphate + ADP <=> Deoxyribose + ATP (R02750, EC 2.7.1.15). Catalysed by ribokinase: LRK53_02295.
  3-Oxoacyl-[acyl-carrier protein] <=> (3R)-3-Hydroxyacyl-[acyl-carrier protein]. (3R)-3-Hydroxyacyl-[acyl-carrier protein] + NADP+ <=> 3-Oxoacyl-[acyl-carrier protein] + NADPH + H+ (R02767, EC 1.1.1.100). Catalysed by 3-oxoacyl-[acyl-carrier protein] reductase: fabG, LRK53_07375, LRK53_18050.
  (3R)-3-Hydroxyacyl-[acyl-carrier protein] <=> trans-2,3-Dehydroacyl-[acyl-carrier protein]. (3R)-3-Hydroxyacyl-[acyl-carrier protein] <=> trans-2,3-Dehydroacyl-[acyl-carrier protein] + H2O (R10208, EC 4.2.1.59). Catalysed by 3-hydroxyacyl-[acyl-carrier protein] dehydratase / trans-2-decenoyl-[acyl-carrier protein] isomerase: fabA; 3-hydroxyacyl-[acyl-carrier-protein] dehydratase: LRK53_02230, fabZ.
  UDP-N-acetylmuramoyl-L-alanyl-gamma-D-glutamyl-L-lysine <=> UDPMurNAc(oyl-L-Ala-D-gamma-Glu-L-Lys-D-Ala-D-Ala). ATP + UDP-N-acetylmuramoyl-L-alanyl-gamma-D-glutamyl-L-lysine + D-Alanyl-D-alanine <=> ADP + Orthophosphate + UDPMurNAc(oyl-L-Ala-D-gamma-Glu-L-Lys-D-Ala-D-Ala) (R04573, EC 6.3.2.10). Catalysed by UDP-N-acetylmuramoyl-tripeptide--D-alanyl-D-alanine ligase: LRK53_16265.
  UDPMurNAc(oyl-L-Ala-D-gamma-Glu-L-Lys-D-Ala-D-Ala) <=> MurAc(oyl-L-Ala-D-gamma-Glu-L-Lys-D-Ala-D-Ala)-diphospho-undecaprenol. UDPMurNAc(oyl-L-Ala-D-gamma-Glu-L-Lys-D-Ala-D-Ala) + di-trans,poly-cis-Undecaprenyl phosphate <=> UMP + MurAc(oyl-L-Ala-D-gamma-Glu-L-Lys-D-Ala-D-Ala)-diphospho-undecaprenol (R05629, EC 2.7.8.13). Catalysed by phospho-N-acetylmuramoyl-pentapeptide-transferase: mraY.
  MurAc(oyl-L-Ala-D-gamma-Glu-L-Lys-D-Ala-D-Ala)-diphospho-undecaprenol <=> Undecaprenyl-diphospho-N-acetylmuramoyl-(N-acetylglucosamine)-L-alanyl-gamma-D-glutamyl-L-lysyl-D-alanyl-D-alanine. MurAc(oyl-L-Ala-D-gamma-Glu-L-Lys-D-Ala-D-Ala)-diphospho-undecaprenol + UDP-N-acetyl-alpha-D-glucosamine <=> Undecaprenyl-diphospho-N-acetylmuramoyl-(N-acetylglucosamine)-L-alanyl-gamma-D-glutamyl-L-lysyl-D-alanyl-D-alanine + UDP (R05662, EC 2.4.1.227). Catalysed by UDP-N-acetylglucosamine--N-acetylmuramyl-(pentapeptide) pyrophosphoryl-undecaprenol N-acetylglucosamine transferase: murG.
  XTP <=> Xanthosine 5'-phosphate. XTP + H2O <=> Xanthosine 5'-phosphate + Diphosphate (R02720, EC 3.6.1.66). Catalysed by XTP/dITP diphosphohydrolase: rdgB.
  Pantetheine <=> Pantetheine 4'-phosphate. ATP + Pantetheine <=> ADP + Pantetheine 4'-phosphate (R02971, EC 2.7.1.33). Catalysed by type III pantothenate kinase: LRK53_17365.
  Leukotriene B4 <=> Leukotriene A4. Leukotriene A4 + H2O <=> Leukotriene B4 (R03057, EC 3.3.2.6). Catalysed by leukotriene-A4 hydrolase: LRK53_03500.
  UDP-N-acetylmuramoyl-L-alanine <=> UDP-N-acetylmuramate. ATP + UDP-N-acetylmuramate + L-Alanine <=> ADP + Orthophosphate + UDP-N-acetylmuramoyl-L-alanine (R03193, EC 6.3.2.8). Catalysed by UDP-N-acetylmuramate--alanine ligase: murC (LRK53_16245).
  O-Acetyl-L-homoserine <=> L-Cystathionine. O-Acetyl-L-homoserine + L-Cysteine <=> L-Cystathionine + Acetate (R03217, EC 2.5.1.48). Catalysed by cystathionine gamma-synthase: metB.
  2',3'-Cyclic AMP <=> 3'-AMP. 2',3'-Cyclic AMP + H2O <=> 3'-AMP (R03537, EC 3.1.4.16). Catalysed by 2',3'-cyclic-nucleotide 2'-phosphodiesterase / 3'-nucleotidase: LRK53_03215.
  3'-AMP <=> Adenosine. 3'-AMP + H2O <=> Adenosine + Orthophosphate (R01562, EC 3.1.3.6). Catalysed by 2',3'-cyclic-nucleotide 2'-phosphodiesterase / 3'-nucleotidase: LRK53_03215; 5'/3'-nucleotidase: surE.
  2',3'-Cyclic UMP <=> 3'-UMP. 2',3'-Cyclic UMP + H2O <=> 3'-UMP (R03538, EC 3.1.4.16). Catalysed by 2',3'-cyclic-nucleotide 2'-phosphodiesterase / 3'-nucleotidase: LRK53_03215.
  3'-UMP <=> Uridine. 3'-UMP + H2O <=> Uridine + Orthophosphate (R01877, EC 3.1.3.6). Catalysed by 2',3'-cyclic-nucleotide 2'-phosphodiesterase / 3'-nucleotidase: LRK53_03215; 5'/3'-nucleotidase: surE.
  Carbamate <=> Carbamoyl phosphate. ATP + Carbamate <=> ADP + Carbamoyl phosphate (R01395, EC 6.3.5.5). Catalysed by carbamoyl-phosphate synthase large subunit: carB; carbamoyl-phosphate synthase small subunit: carA.
  L-Selenocysteine <=> L-Alanine + Hydrogen selenide. L-Selenocysteine + Reduced acceptor <=> Hydrogen selenide + L-Alanine + Acceptor (R03599, EC 4.4.1.16). Catalysed by cysteine desulfurase / selenocysteine lyase: LRK53_06890.
  Linoleate <=> Phosphatidylcholine. Phosphatidylcholine + H2O <=> 1-Acyl-sn-glycero-3-phosphocholine + Linoleate (R07064, EC 3.1.1.4). Catalysed by phospholipase A1/A2: LRK53_13845.
  Glutaminyl-tRNA <=> L-Glutamine. ATP + L-Glutamine + tRNA(Gln) <=> AMP + Diphosphate + Glutaminyl-tRNA (R03652, EC 6.1.1.18). Catalysed by glutaminyl-tRNA synthetase: LRK53_05225.
  Phylloquinone <=> Phylloquinol. Phylloquinone + NADH + H+ <=> Phylloquinol + NAD+ (R03816, EC 1.6.5.2). Catalysed by NAD(P)H dehydrogenase (quinone): wrbA.
  2',3'-Cyclic CMP <=> 3'-CMP. 2',3'-Cyclic CMP + H2O <=> 3'-CMP (R03929, EC 3.1.4.16). Catalysed by 2',3'-cyclic-nucleotide 2'-phosphodiesterase / 3'-nucleotidase: LRK53_03215.
  3'-CMP <=> Cytidine. 3'-CMP + H2O <=> Cytidine + Orthophosphate (R02370, EC 3.1.3.6). Catalysed by 2',3'-cyclic-nucleotide 2'-phosphodiesterase / 3'-nucleotidase: LRK53_03215; 5'/3'-nucleotidase: surE.
  3-Hydroxyisovaleryl-CoA <=> 3-Methylcrotonyl-CoA. 3-Hydroxyisovaleryl-CoA <=> 3-Methylcrotonyl-CoA + H2O (R04137, EC 4.2.1.17). Catalysed by 3-hydroxyacyl-CoA dehydrogenase / enoyl-CoA hydratase / 3-hydroxybutyryl-CoA epimerase: LRK53_12020, LRK53_13665.
  Globoside <=> alpha-D-Galactosyl-(1->4)-beta-D-galactosyl-(1->4)-beta-D-glucosyl-(1<->1)-ceramide. alpha-D-Galactosyl-(1->4)-beta-D-galactosyl-(1->4)-beta-D-glucosyl-(1<->1)-ceramide + N-Acetyl-D-galactosamine <=> Globoside + H2O (R04184, EC 3.2.1.52). Catalysed by hexosaminidase: LRK53_00825.
  (2S,3S)-3-Hydroxy-2-methylbutanoyl-CoA <=> 2-Methylacetoacetyl-CoA. (2S,3S)-3-Hydroxy-2-methylbutanoyl-CoA + NAD+ <=> 2-Methylacetoacetyl-CoA + NADH + H+ (R04203, EC 1.1.1.35). Catalysed by 3-hydroxyacyl-CoA dehydrogenase / enoyl-CoA hydratase / 3-hydroxybutyryl-CoA epimerase: LRK53_12020, LRK53_13665.
  (2S,3S)-3-Hydroxy-2-methylbutanoyl-CoA <=> 2-Methylbut-2-enoyl-CoA. (2S,3S)-3-Hydroxy-2-methylbutanoyl-CoA <=> 2-Methylbut-2-enoyl-CoA + H2O (R04204, EC 4.2.1.17). Catalysed by 3-hydroxyacyl-CoA dehydrogenase / enoyl-CoA hydratase / 3-hydroxybutyryl-CoA epimerase: LRK53_12020, LRK53_13665.
  2-Methylbut-2-enoyl-CoA <=> (S)-2-Methylbutanoyl-CoA. (S)-2-Methylbutanoyl-CoA + Acceptor <=> 2-Methylbut-2-enoyl-CoA + Reduced acceptor (R03172, EC 1.3.8.7). Catalysed by acyl-CoA dehydrogenase: LRK53_10660, LRK53_10695, LRK53_13675.
  N-Acetyl-D-galactosaminyl-(N-acetylneuraminyl)-D-galactosyl-D-glucosylceramide <=> GM3. N-Acetyl-D-galactosaminyl-(N-acetylneuraminyl)-D-galactosyl-D-glucosylceramide + H2O <=> GM3 + N-Acetyl-D-galactosamine (R04586, EC 3.2.1.52). Catalysed by hexosaminidase: LRK53_00825.
  Phenylpropanoate <=> cis-3-(Carboxy-ethyl)-3,5-cyclo-hexadiene-1,2-diol. Phenylpropanoate + Oxygen + NADH + H+ <=> cis-3-(Carboxy-ethyl)-3,5-cyclo-hexadiene-1,2-diol + NAD+ (R06782, EC 1.14.12.19). Catalysed by 3-phenylpropionate/trans-cinnamate dioxygenase ferredoxin reductase component: LRK53_01465; 3-phenylpropionate/trans-cinnamate dioxygenase ferredoxin component: LRK53_06915.
  Se-Methyl-L-selenocysteine <=> Methaneselenol. Se-Methyl-L-selenocysteine + H2O <=> Pyruvate + Ammonia + Methaneselenol (R09366, EC 4.4.1.1). Catalysed by cystathionine gamma-lyase: LRK53_04370.
  L-Selenocysteine <=> L-Selenocystathionine. O-Phosphorylhomoserine + L-Selenocysteine <=> L-Selenocystathionine + Orthophosphate (R04944, EC 2.5.1.48). Catalysed by cystathionine gamma-synthase: metB.
  Selenohomocysteine <=> L-Selenomethionine. Selenohomocysteine + 5-Methyltetrahydropteroyltri-L-glutamate <=> L-Selenomethionine + Tetrahydropteroyltri-L-glutamate (R09365, EC 2.1.1.13). Catalysed by 5-methyltetrahydrofolate--homocysteine methyltransferase: metH, LRK53_07920.
  L-Selenomethionine <=> Methaneselenol. L-Selenomethionine + H2O <=> Methaneselenol + Ammonia + 2-Oxobutanoate (R04770, EC 4.4.1.1). Catalysed by cystathionine gamma-lyase: LRK53_04370.
  L-Selenomethionine <=> Selenomethionyl-tRNA(Met). ATP + L-Selenomethionine + tRNA(Met) <=> AMP + Diphosphate + Selenomethionyl-tRNA(Met) (R04773, EC 6.1.1.10). Catalysed by methionyl-tRNA synthetase: metG (LRK53_08210).
  L-Selenocysteine <=> L-Selenocystathionine. O-Succinyl-L-homoserine + L-Selenocysteine <=> L-Selenocystathionine + Succinate (R04946, EC 2.5.1.48). Catalysed by cystathionine gamma-synthase: metB.
  GA2 <=> Lactosylceramide. GA2 + H2O <=> Lactosylceramide + N-Acetyl-D-galactosamine (R03492, EC 3.2.1.52). Catalysed by hexosaminidase: LRK53_00825.
  2',3'-Cyclic GMP <=> Guanosine 3'-phosphate. 2',3'-Cyclic GMP + H2O <=> Guanosine 3'-phosphate (R05135, EC 3.1.4.16). Catalysed by 2',3'-cyclic-nucleotide 2'-phosphodiesterase / 3'-nucleotidase: LRK53_03215.
  Guanosine 3'-phosphate <=> Guanosine. Guanosine 3'-phosphate + H2O <=> Guanosine + Orthophosphate (R02148, EC 3.1.3.6). Catalysed by 2',3'-cyclic-nucleotide 2'-phosphodiesterase / 3'-nucleotidase: LRK53_03215; 5'/3'-nucleotidase: surE.
  trans-3-Chloroallyl aldehyde <=> trans-3-Chloro-2-propene-1-ol. trans-3-Chloro-2-propene-1-ol + NAD+ <=> trans-3-Chloroallyl aldehyde + NADH + H+ (R05233, EC 1.1.1.1). Catalysed by S-(hydroxymethyl)glutathione dehydrogenase / alcohol dehydrogenase: LRK53_02700.
  cis-3-Chloroallyl aldehyde <=> cis-3-Chloro-2-propene-1-ol. cis-3-Chloro-2-propene-1-ol + NAD+ <=> cis-3-Chloroallyl aldehyde + NADH + H+ (R05234, EC 1.1.1.1). Catalysed by S-(hydroxymethyl)glutathione dehydrogenase / alcohol dehydrogenase: LRK53_02700.
  Chloroacetic acid <=> Glycolate. Chloroacetic acid + H2O <=> Glycolate + Hydrochloric acid (R05287, EC 3.8.1.2, 3.8.1.3). Catalysed by 2-haloacid dehalogenase: LRK53_08220, LRK53_09990; haloacetate dehalogenase: LRK53_10625.
  cis-2-Chloro-4-carboxymethylenebut-2-en-1,4-olide <=> 2-Chloromaleylacetate. cis-2-Chloro-4-carboxymethylenebut-2-en-1,4-olide + H2O <=> 2-Chloromaleylacetate (R05511, EC 3.1.1.45). Catalysed by carboxymethylenebutenolidase: LRK53_08255.
  4-Chlorocatechol <=> 5-Chloro-2-hydroxymuconic semialdehyde. 4-Chlorocatechol + Oxygen <=> 5-Chloro-2-hydroxymuconic semialdehyde (R05406, EC 1.13.11.2). Catalysed by catechol 2,3-dioxygenase: LRK53_10255.
  L-Allothreonine <=> Glycine. L-Allothreonine <=> Glycine + Acetaldehyde (R06171, EC 4.1.2.48). Catalysed by threonine aldolase: ltaE.
  1-(1-Alkenyl)-sn-glycero-3-phosphoethanolamine <=> O-1-Alk-1-enyl-2-acyl-sn-glycero-3-phosphoethanolamine. O-1-Alk-1-enyl-2-acyl-sn-glycero-3-phosphoethanolamine + H2O <=> 1-(1-Alkenyl)-sn-glycero-3-phosphoethanolamine + Carboxylate (R07379, EC 3.1.1.4). Catalysed by phospholipase A1/A2: LRK53_13845.
  (R)-Lipoate <=> Lipoyl-AMP. ATP + (R)-Lipoate <=> Diphosphate + Lipoyl-AMP (R07770, EC 6.3.1.20). Catalysed by lipoate---protein ligase: LRK53_14225.
  4-Fluoromuconolactone <=> 2-Maleylacetate. 4-Fluoromuconolactone + H2O <=> 2-Maleylacetate + Hydrofluoric acid (R08121, EC 3.1.1.45). Catalysed by carboxymethylenebutenolidase: LRK53_08255.
  Ethanol <=> Acetaldehyde. Ethanol + Ubiquinone <=> Acetaldehyde + Ubiquinol (R09479, EC 1.1.5.5). Catalysed by alcohol dehydrogenase (quinone), cytochrome c subunit: LRK53_15540.
  Linamarin <=> Acetone cyanohydrin. Linamarin + H2O <=> Acetone cyanohydrin + beta-D-Glucose (R10040, EC 3.2.1.21). Catalysed by beta-glucosidase: LRK53_00850, LRK53_09625; beta-glucosidase: LRK53_02460.
  (S)-2-Aminobutanoate <=> 2-Oxobutanoate. (S)-2-Aminobutanoate + 2-Oxoglutarate <=> 2-Oxobutanoate + L-Glutamate (R10991, EC 2.6.1.42). Catalysed by branched-chain amino acid aminotransferase: LRK53_03115, LRK53_16515.
  (S)-2-Aminobutanoate <=> gamma-L-Glutamyl-L-2-aminobutyrate. ATP + L-Glutamate + (S)-2-Aminobutanoate <=> ADP + Orthophosphate + gamma-L-Glutamyl-L-2-aminobutyrate (R10993, EC 6.3.2.2). Catalysed by glutamate---cysteine ligase: LRK53_03695.
  gamma-L-Glutamyl-L-2-aminobutyrate <=> Ophthalmate. ATP + gamma-L-Glutamyl-L-2-aminobutyrate + Glycine <=> ADP + Orthophosphate + Ophthalmate (R10994, EC 6.3.2.3). Catalysed by glutathione synthase: gshB.
  (R)-Lipoate <=> Enzyme N6-(lipoyl)lysine. ATP + (R)-Lipoate + [Lipoyl-carrier protein]-L-lysine <=> Protein N6-(lipoyl)lysine + AMP + Diphosphate (R11143, EC 6.3.1.20). Catalysed by lipoate---protein ligase: LRK53_14225.
  H. pylori KDO2-lipid IVA <=> Stearoyl-KDO2-lipid IVA. Octadecanoyl-[acyl-carrier protein] + H. pylori KDO2-lipid IVA <=> Stearoyl-KDO2-lipid IVA + Acyl-carrier protein (R12193, EC 2.3.1.-). Catalysed by Kdo2-lipid IVA lauroyltransferase/acyltransferase: LRK53_01095, lpxL.
  UDP-N-acetylmuramoyl-L-alanine <=> UDP-N-acetyl-alpha-D-muramoyl-L-alanyl-L-glutamate. ATP + UDP-N-acetylmuramoyl-L-alanine + L-Glutamate <=> ADP + Orthophosphate + UDP-N-acetyl-alpha-D-muramoyl-L-alanyl-L-glutamate (R12272, EC 6.3.2.53). Catalysed by UDP-N-acetylmuramoyl-L-alanine---L-glutamate ligase: murD (LRK53_15935).
  UDP-N-acetyl-alpha-D-muramoyl-L-alanyl-L-glutamate <=> UDP-N-acetylmuramoyl-L-alanyl-D-glutamate. ATP + UDP-N-acetyl-alpha-D-muramoyl-L-alanyl-L-glutamate + H2O <=> AMP + Diphosphate + UDP-N-acetylmuramoyl-L-alanyl-D-glutamate (R12271, EC 5.1.1.23). Catalysed by UDP-N-acetyl-alpha-D-muramoyl-L-alanyl-L-glutamate epimerase: LRK53_15940.
  (R)-Lipoate <=> Lipoylprotein. ATP + (R)-Lipoate + Glycine cleavage system H <=> Lipoylprotein + AMP + Diphosphate (R12433, EC 6.3.1.20). Catalysed by lipoate---protein ligase: LRK53_14225.
  Dihydrolipoate <=> Dihydrolipoyl-AMP. ATP + Dihydrolipoate <=> Dihydrolipoyl-AMP + Diphosphate (R12434). Catalysed by lipoate---protein ligase: LRK53_14225.
  Daidzin <=> Daidzein. Daidzin + H2O <=> Daidzein + beta-D-Glucose (R13051, EC 3.2.1.21). Catalysed by beta-glucosidase: LRK53_00850, LRK53_09625; beta-glucosidase: LRK53_02460.
  Acyl-[acyl-carrier protein] + Malonyl-[acyl-carrier protein] <=> 3-Oxoacyl-[acyl-carrier protein] + CO2 + Acyl-carrier protein (R02768, EC 2.3.1.179, 2.3.1.41). Catalysed by 3-oxoacyl-[acyl-carrier-protein] synthase I: LRK53_02270, fabB; 3-oxoacyl-[acyl-carrier-protein] synthase II: fabF.

[Other genes on the map]
  ccoN (LRK53_11780): cytochrome-c oxidase, cbb3-type subunit I [K00404; EC 7.1.1.9]
  ccoO (LRK53_11785): cytochrome-c oxidase, cbb3-type subunit II [K00405]
  ccoP (LRK53_11795): cytochrome-c oxidase, cbb3-type subunit III [K00406]
  LRK53_11790: cbb3-type cytochrome c oxidase subunit 3 [K00407]
  petA (LRK53_14835): ubiquinol-cytochrome c reductase iron-sulfur subunit [K00411; EC 7.1.1.8]
  LRK53_14830: cytochrome bc complex cytochrome b subunit [K00412]
  LRK53_14825: cytochrome c1 [K00413]
  cydX (LRK53_16860): cytochrome bd-I oxidase subunit CydX [K00424; EC 7.1.1.7]
  LRK53_03630: fatty acid desaturase [K00507; EC 1.14.19.1]
  atpB (LRK53_02165): F0F1 ATP synthase subunit A [K02108]
  LRK53_02175: F0F1 ATP synthase subunit B [K02109]
  atpE (LRK53_02170): F0F1 ATP synthase subunit C [K02110]
  atpA (LRK53_02185): F0F1 ATP synthase subunit alpha [K02111; EC 7.1.2.2, 7.2.2.1]
  atpD (LRK53_02195): F0F1 ATP synthase subunit beta [K02112; EC 7.1.2.2, 7.2.2.1]
  LRK53_02180: F0F1 ATP synthase subunit delta [K02113]
  LRK53_02200: F0F1 ATP synthase subunit epsilon [K02114]
  atpG (LRK53_02190): F0F1 ATP synthase subunit gamma [K02115]
  ctaD (LRK53_01280): cytochrome c oxidase subunit I [K02274; EC 7.1.1.9]
  LRK53_13080: cbb3-type cytochrome c oxidase subunit I [K02274; EC 7.1.1.9]
  coxB (LRK53_01275): cytochrome c oxidase subunit II [K02275; EC 7.1.1.9]
  LRK53_13075: cytochrome oxidase [K02275; EC 7.1.1.9]
  LRK53_14495: c-type cytochrome [K02275; EC 7.1.1.9]
  LRK53_01290: cytochrome c oxidase subunit 3 [K02276; EC 7.1.1.9]
  LRK53_02895: O-antigen ligase family protein [K02847; EC 2.4.99.26]
  LRK53_16275: penicillin-binding protein 2 [K03587; EC 3.4.16.4]
  mtgA (LRK53_04550): monofunctional biosynthetic peptidoglycan transglycosylase [K03814; EC 2.4.99.28]
  mrcB (LRK53_15845): penicillin-binding protein 1B [K05365; EC 2.4.99.28, 3.4.16.4]
  LRK53_16710: penicillin-binding protein 1A [K05366; EC 2.4.99.28, 3.4.16.4]
  pbpC (LRK53_00875): penicillin-binding protein 1C [K05367; EC 2.4.99.28]
  mrdA (LRK53_17800): penicillin-binding protein 2 [K05515; EC 3.4.16.4]
  LRK53_17780: D-alanyl-D-alanine carboxypeptidase [K07258; EC 3.4.16.4]
  LRK53_14545: pyridoxal-dependent decarboxylase [K22330; EC 4.1.1.25]

Name of this pathway: Metabolic pathways - Rhodanobacter thiooxydans
KEGG pathway rth01100

[Modules complete in this genome]
  Valine/isoleucine biosynthesis, pyruvate => valine / 2-oxobutanoate => isoleucine (M00019)
  Shikimate pathway, phosphoenolpyruvate + erythrose-4P => chorismate (M00022)
  Tryptophan biosynthesis, chorismate => tryptophan (M00023)
  Phenylalanine biosynthesis, chorismate => phenylpyruvate => phenylalanine (M00024)
  Riboflavin biosynthesis, plants and bacteria, GTP => riboflavin/FMN/FAD (M00125)
  Tetrahydrofolate biosynthesis, GTP => THF (M00126)
  C10-C20 isoprenoid biosynthesis, bacteria (M00364)
  Histidine biosynthesis, PRPP => histidine (M00026)
  Ornithine biosynthesis, glutamate => ornithine (M00028)
  Methionine degradation (M00035)
  De novo purine biosynthesis, PRPP + glutamine => IMP (M00048)
  Adenine ribonucleotide biosynthesis, IMP => ADP,ATP (M00049)
  Guanine ribonucleotide biosynthesis, IMP => GDP,GTP (M00050)
  Pyrimidine ribonucleotide biosynthesis, UMP => UDP/UTP,CDP/CTP (M00052)
  Cytochrome c oxidase, cbb3-type (M00156)
  Deoxyribonucleotide biosynthesis, ADP/GDP/CDP/UDP => dATP/dGTP/dCTP/dUTP (M00053)
  Methionine salvage pathway (M00034)
  Leucine degradation, leucine => acetoacetate + acetyl-CoA (M00036)
  beta-Oxidation, acyl-CoA synthesis (M00086)
  CMP-KDO biosynthesis, ribulose-5P => CMP-KDO (M00063)
  Cytochrome bd ubiquinol oxidase (M00153)
  Cysteine biosynthesis, homocysteine + serine => cysteine (M00338)
  Tyrosine degradation, tyrosine => homogentisate (M00044)
  Histidine degradation, histidine => N-formiminoglutamate => glutamate (M00045)
  NADH:quinone oxidoreductase, prokaryotes (M00144)
  Succinate dehydrogenase, prokaryotes (M00149)
  Citrate cycle, first carbon oxidation, oxaloacetate => 2-oxoglutarate (M00010)
  Citrate cycle, second carbon oxidation, 2-oxoglutarate => oxaloacetate (M00011)
  Glyoxylate cycle (M00012)
  Glycolysis, core module involving three-carbon compounds (M00002)
  Gluconeogenesis, oxaloacetate => fructose-6P (M00003)
  Pentose phosphate pathway (Pentose phosphate cycle) (M00004)
  PRPP biosynthesis, ribose-5P => PRPP (M00005)
  Pentose phosphate pathway, oxidative phase, glucose-6P => ribulose-5P (M00006)
  Glycolysis (Embden-Meyerhof pathway), glucose => pyruvate (M00001)
  NAD biosynthesis, aspartate => quinolinate => NAD (M00115)
  Glutathione biosynthesis, glutamate => glutathione (M00118)
  Pantothenate biosynthesis, valine/L-aspartate => pantothenate (M00119)
  Pentose phosphate pathway, non-oxidative phase, fructose-6P => ribose-5P (M00007)
  Entner-Doudoroff pathway, glucose-6P => glyceraldehyde-3P + pyruvate (M00008)
  Citrate cycle (TCA cycle, Krebs cycle) (M00009)
  Proline biosynthesis, glutamate => proline (M00015)
  Lysine biosynthesis, succinyl-DAP pathway, aspartate => lysine (M00016)
  Threonine biosynthesis, aspartate => homoserine => threonine (M00018)
  Coenzyme A biosynthesis, pantothenate => CoA (M00120)
  Heme biosynthesis, plants and bacteria, glutamate => heme (M00121)
  Biotin biosynthesis, pimeloyl-ACP/CoA => biotin (M00123)
  C5 isoprenoid biosynthesis, non-mevalonate pathway (M00096)
  Assimilatory sulfate reduction, sulfate => H2S (M00176)
  Cytochrome bc1 complex respiratory unit (M00151)
  Cytochrome c oxidase, prokaryotes (M00155)
  Benzene degradation, benzene => catechol (M00548)
  UDP-Glc biosynthesis, Glc => UDP-Glc (M00549)
  Galactonate degradation, De Ley-Doudoroff pathway, galactonate => glycerate-3P (M00552)
  Glycine cleavage system (M00621)
  Isoleucine biosynthesis, threonine => 2-oxobutanoate => isoleucine (M00570)
  Catechol meta-cleavage, catechol => acetyl-CoA / 4-methylcatechol => propanoyl-CoA (M00569)
  F-type ATPase, prokaryotes and chloroplasts (M00157)
  Phosphate acetyltransferase-acetate kinase pathway, acetyl-CoA => acetate (M00579)
  Leucine biosynthesis, 2-oxoisovalerate => 2-oxoisocaproate (M00432)
  Fatty acid biosynthesis, initiation (M00082)
  Fatty acid biosynthesis, elongation (M00083)
  CAM (Crassulacean acid metabolism), dark (M00168)
  Pyruvate oxidation, pyruvate => acetyl-CoA (M00307)
  beta-Oxidation (M00087)
  Phosphatidylethanolamine (PE) biosynthesis, PA => PS => PE (M00093)
  Siroheme biosynthesis, glutamyl-tRNA => siroheme (M00846)
  dTDP-L-Rha biosynthesis, Glc-1P => dTDP-L-Rha (M00793)
  Arginine biosynthesis, glutamate => acetylcitrulline => arginine (M00845)
  Lipoic acid biosynthesis, plants and bacteria, octanoyl-ACP => dihydrolipoyl-E2/H (M00881)
  Pyrimidine deoxyribonucleotide biosynthesis, UDP => dTTP (M00938)
  Proline degradation, proline => glutamate (M00970)
  UDP-GlcNAc biosynthesis, prokaryotes, Fru-6P => UDP-GlcNAc (M00909)
  UDP-MurNAc biosynthesis, Fru-6P => UDP-MurNAc (M00995)
  PreQ1 biosynthesis, GTP => 7-Aminomethyl-7-deazaguanine (M00988)
  UDP-GlcA/GalA biosynthesis, UDP-Glc => UDP-GlcA => UDP-GalA (M00999)
  UDP-MurNAc biosynthesis, anhMurNAc => UDP-MurNAc (M00996)
  Methylcitrate cycle (M00982)
  GDP-Man biosynthesis, Fru-6P => GDP-Man (M01000)

[Related pathways]
  Glycolysis / Gluconeogenesis; Citrate cycle (TCA cycle); Pentose phosphate pathway; Pentose and glucuronate interconversions; Fructose and mannose metabolism; Galactose metabolism; Ascorbate and aldarate metabolism; Fatty acid biosynthesis; Fatty acid degradation; Ubiquinone and other terpenoid-quinone biosynthesis; Oxidative phosphorylation; Arginine biosynthesis; Purine metabolism; Pyrimidine metabolism; Alanine, aspartate and glutamate metabolism; Glycine, serine and threonine metabolism; Monobactam biosynthesis; Cysteine and methionine metabolism; Valine, leucine and isoleucine degradation; Valine, leucine and isoleucine biosynthesis; Lysine biosynthesis; Lysine degradation; Arginine and proline metabolism; Carbapenem biosynthesis; Histidine metabolism; Tyrosine metabolism; Phenylalanine metabolism; Chlorocyclohexane and chlorobenzene degradation; Benzoate degradation; Fluorobenzoate degradation; Tryptophan metabolism; Phenylalanine, tyrosine and tryptophan biosynthesis; Novobiocin biosynthesis; beta-Alanine metabolism; Taurine and hypotaurine metabolism; Selenocompound metabolism; Cyanoamino acid metabolism; D-Amino acid metabolism; Glutathione metabolism; Starch and sucrose metabolism; Other glycan degradation; Amino sugar and nucleotide sugar metabolism; Streptomycin biosynthesis; Polyketide sugar unit biosynthesis; Acarbose and validamycin biosynthesis; Lipopolysaccharide biosynthesis; O-Antigen nucleotide sugar biosynthesis; Peptidoglycan biosynthesis; Teichoic acid biosynthesis; Glycerolipid metabolism; Inositol phosphate metabolism; Glycerophospholipid metabolism; Ether lipid metabolism; Arachidonic acid metabolism; alpha-Linolenic acid metabolism; Sphingolipid metabolism; Pyruvate metabolism; Dioxin degradation; Xylene degradation; Toluene degradation; Chloroalkane and chloroalkene degradation; Naphthalene degradation; Glyoxylate and dicarboxylate metabolism; Propanoate metabolism; Styrene degradation; Butanoate metabolism; C5-Branched dibasic acid metabolism; One carbon pool by folate; Methane metabolism; Carbon fixation by Calvin cycle; Other carbon fixation pathways; Thiamine metabolism; Riboflavin metabolism; Vitamin B6 metabolism; Nicotinate and nicotinamide metabolism; Pantothenate and CoA biosynthesis; Biotin metabolism; Lipoic acid metabolism; Folate biosynthesis; Porphyrin metabolism; Terpenoid backbone biosynthesis; Carotenoid biosynthesis; Pinene, camphor and geraniol degradation; Nitrogen metabolism; Sulfur metabolism; Caprolactam degradation; Degradation of flavonoids; Biosynthesis of various plant secondary metabolites; Biosynthesis of unsaturated fatty acids
